698952.3 (emmamglass/Gardnerella_Pangenome): D-Glutamine and D-glutamate metabolism
Organism: Gardnerella vaginalis 0288E
3 reactions and 5 genes.
The model file names no subsystems; reactions are grouped by the subsystem or pathway that their identifiers have in BiGG, VMH, KEGG or MetaCyc, so a group may be only a fragment of its pathway.
The model names genes by KEGG entries, such as gvg:HMPREF0421_20475. These are probably homologs, not this organism's own genes.

1. UDP-N-acetylmuramate:L-alanine ligase (ADP-forming), EC 6.3.2.8
   ATP + L-Alanine + UDP-MurNAc → UDP-N-acetylmuramoyl-L-alanine + ADP + Phosphate + H+  (cytosol)
   Genes: gvg:HMPREF0421_20475 or ndk:I601_2734

2. UDP-N-acetylmuramoyl-L-alanine:D-glutamate ligase(ADP-forming), EC 6.3.2.9
   D-Glutamate + UDP-N-acetylmuramoyl-L-alanine + ATP → UDP-N-acetylmuramoyl-L-alanyl-D-glutamate + ADP + Phosphate + H+  (cytosol)
   Genes: gvh:HMPREF9231_1085 or bsca:BBSC_1826

3. Glutamate Racemase, EC 5.1.1.3
   L-Glutamate ⇌ D-Glutamate  (cytosol)
   Genes: gvg:HMPREF0421_20490